# Carotenoid biosynthesis - Stutzerimonas stutzeri ATCC 17588 = LMG 11199
KEGG pathway psz00906
Organism: Stutzerimonas stutzeri ATCC 17588 = LMG 11199 (Prokaryotes > Bacteria > other Gammaproteobacteria > Stutzerimonas)
Genes are placed on KEGG's reference pathway by orthology. The organism may not use every step.
Class: Metabolism > Metabolism of terpenoids and polyketides

Lycopene biosynthesis, geranylgeranyl-PP => lycopene (module M00097, complete in this genome):
1) Geranylgeranyl diphosphate => Prephytoene diphosphate. 2 Geranylgeranyl diphosphate <=> Diphosphate + Prephytoene diphosphate (R02065, EC 2.5.1.32). Catalysed by 15-cis-phytoene synthase: PSTAB_3823.
2) Prephytoene diphosphate => 15-cis-Phytoene. Prephytoene diphosphate <=> Diphosphate + 15-cis-Phytoene (R04218, EC 2.5.1.32). Catalysed by 15-cis-phytoene synthase: PSTAB_3823.
3) 15-cis-Phytoene => 15,9'-dicis-Phytofluene. Reaction R09653. No gene is listed for this step.
4) 15,9'-dicis-Phytofluene => 9,15,9'-tricis-zeta-Carotene. Reaction R09654. No gene is listed for this step.
5) 9,15,9'-tricis-zeta-Carotene => 9,9'-dicis-zeta-Carotene. Reaction R09655. No gene is listed for this step.
6) 9,9'-dicis-zeta-Carotene => 7,9,9'-tricis-Neurosporene. Reaction R09656. No gene is listed for this step.
7) 7,9,9'-tricis-Neurosporene => 7,9,7',9'-tetracis-Lycopene. Reaction R09658. No gene is listed for this step.
8) 7,9,7',9'-tetracis-Lycopene => Lycopene. Reaction R07512. No gene is listed for this step.
9) From the product of step 2: 15-cis-Phytoene => all-trans-Phytofluene. 15-cis-Phytoene + Acceptor <=> all-trans-Phytofluene + Reduced acceptor (R09692, EC 1.3.99.28, 1.3.99.29, 1.3.99.31). Catalysed by phytoene desaturase: PSTAB_3824.
10) all-trans-Phytofluene => all-trans-zeta-Carotene. all-trans-Phytofluene + Acceptor <=> all-trans-zeta-Carotene + Reduced acceptor (R04787, EC 1.3.99.28, 1.3.99.29, 1.3.99.31). Catalysed by phytoene desaturase: PSTAB_3824.
11) all-trans-zeta-Carotene => all-trans-Neurosporene. all-trans-zeta-Carotene + Reduced acceptor + Oxygen <=> all-trans-Neurosporene + 2 H2O + Acceptor (R04798, EC 1.3.99.26, 1.3.99.28, 1.3.99.31). Catalysed by phytoene desaturase: PSTAB_3824.
12) all-trans-Neurosporene => Lycopene. all-trans-Neurosporene + Reduced acceptor + Oxygen <=> Lycopene + Acceptor + 2 H2O (R04800, EC 1.3.99.26, 1.3.99.31). Catalysed by phytoene desaturase: PSTAB_3824.

Zeaxanthin biosynthesis, lycopene => beta-carotene => zeaxanthin (module M01045, complete in this genome):
1) Lycopene <=> gamma-Carotene (R05341, EC 5.5.1.19). Catalysed by lycopene beta-cyclase: PSTAB_3825.
2) gamma-Carotene <=> beta-Carotene (R03824, EC 5.5.1.19). Catalysed by lycopene beta-cyclase: PSTAB_3825.
3) beta-Carotene => beta-Cryptoxanthin. beta-Carotene + 2 Reduced ferredoxin + H+ + Oxygen <=> beta-Cryptoxanthin + 2 Oxidized ferredoxin + H2O (R07558, EC 1.14.15.24). Catalysed by beta-carotene 3-hydroxylase: crtZ (PSTAB_3822).
4) beta-Cryptoxanthin => Zeaxanthin. beta-Cryptoxanthin + 2 Reduced ferredoxin + H+ + Oxygen <=> Zeaxanthin + 2 Oxidized ferredoxin + H2O (R07559, EC 1.14.15.24). Catalysed by beta-carotene 3-hydroxylase: crtZ.

Lutein biosynthesis, plants, lycopene => lutein (module M01040, partly present):
1) Lycopene => delta-Carotene. Reaction R06963. No gene is listed for this step.
2) delta-Carotene <=> alpha-Carotene (R06962, EC 5.5.1.19). Catalysed by lycopene beta-cyclase: PSTAB_3825.
3) alpha-Carotene => Zeinoxanthin. alpha-Carotene + 2 Reduced ferredoxin + H+ + Oxygen <=> Zeinoxanthin + 2 Oxidized ferredoxin + H2O (R07530, EC 1.14.15.24). Catalysed by beta-carotene 3-hydroxylase: crtZ.
4) Zeinoxanthin => Lutein. Reaction R07531. No gene is listed for this step.

Further reactions:
* Canthaxanthin => Phoenicoxanthin. Canthaxanthin + 2 Reduced ferredoxin + H+ + Oxygen <=> Phoenicoxanthin + 2 Oxidized ferredoxin + H2O (R07568, EC 1.14.15.24). Catalysed by beta-carotene 3-hydroxylase: crtZ.
* Phoenicoxanthin => Astaxanthin. Phoenicoxanthin + 2 Reduced ferredoxin + H+ + Oxygen <=> Astaxanthin + 2 Oxidized ferredoxin + H2O (R07572, EC 1.14.15.24). Catalysed by beta-carotene 3-hydroxylase: crtZ.
* Prephytoene diphosphate => 15-cis-Phytoene. Prephytoene diphosphate <=> all-trans-Phytoene + Diphosphate (R07270, EC 2.5.1.32). Catalysed by 15-cis-phytoene synthase: PSTAB_3823.
* all-trans-Neurosporene <=> beta-Zeacarotene (R04801, EC 5.5.1.19). Catalysed by lycopene beta-cyclase: PSTAB_3825.
* beta-Zeacarotene <=> 7,8-Dihydro-beta-carotene (R07856, EC 5.5.1.19). Catalysed by lycopene beta-cyclase: PSTAB_3825.
* alpha-Cryptoxanthin => Lutein. alpha-Cryptoxanthin + 2 Reduced ferredoxin + H+ + Oxygen <=> Lutein + 2 Oxidized ferredoxin + H2O (R07851, EC 1.14.15.24). Catalysed by beta-carotene 3-hydroxylase: crtZ.
* Echinenone => 3'-Hydroxyechinenone. Echinenone + 2 Reduced ferredoxin + H+ + Oxygen <=> 3'-Hydroxyechinenone + 2 Oxidized ferredoxin + H2O (R07561, EC 1.14.15.24). Catalysed by beta-carotene 3-hydroxylase: crtZ.
* 3'-Hydroxyechinenone => Adonixanthin. 3'-Hydroxyechinenone + 2 Reduced ferredoxin + H+ + Oxygen <=> Adonixanthin + 2 Oxidized ferredoxin + H2O (R07569, EC 1.14.15.24). Catalysed by beta-carotene 3-hydroxylase: crtZ.
* Echinenone => 3-Hydroxyechinenone. Echinenone + 2 Reduced ferredoxin + H+ + Oxygen <=> 3-Hydroxyechinenone + 2 Oxidized ferredoxin + H2O (R07562, EC 1.14.15.24). Catalysed by beta-carotene 3-hydroxylase: crtZ.
* 3-Hydroxyechinenone => Adonixanthin. 3-Hydroxyechinenone + 2 Reduced ferredoxin + H+ + Oxygen <=> Adonixanthin + 2 Oxidized ferredoxin + H2O (R07570, EC 1.14.15.24). Catalysed by beta-carotene 3-hydroxylase: crtZ.
* Zeaxanthin => Zeaxanthin diglucoside. Zeaxanthin + 2 UDP-glucose <=> Zeaxanthin diglucoside + 2 UDP (R07574, EC 2.4.1.276). Catalysed by zeaxanthin glucosyltransferase: PSTAB_3826.

Modules complete in this genome:
* Lycopene biosynthesis, geranylgeranyl-PP => lycopene (M00097)
* Zeaxanthin biosynthesis, lycopene => beta-carotene => zeaxanthin (M01045)
